One subsystem of 259063.0 (lanl/friendlyNets), a genome-scale metabolic model of Anaerocolumna jejuensis: 64 reactions and 54 genes.
The model file names no subsystems; reactions are grouped by the subsystem or pathway that their identifiers have in BiGG, VMH, KEGG or MetaCyc, so a group may be only a fragment of its pathway.

1. XTP pyrophosphohydrolase, EC 3.6.1.-, 3.6.1.19, 3.6.1.66
   XTP + H2O → XMP + PPi + 2 H+  (cytosol)
   Genes: SHL71706.1

2. Xanthosine-5'-phosphate:L-glutamine amido-ligase (AMP-forming), EC 6.3.5.2
   H2O + ATP + L-Glutamine + XMP → PPi + AMP + L-Glutamate + 3 H+ + GMP  (cytosol)
   Genes: SHL45134.1 or SHL17487.1 or SHL17487.1

3. Guanosine 5'-monophosphate phosphohydrolase, EC 3.1.3.5
   GMP + H2O → Guanosine + Phosphate  (cytosol)
   Genes: SHK63413.1

4. guanosine:phosphate alpha-D-ribosyltransferase, EC 2.4.2.1, 2.4.2.15
   Phosphate + Guanosine ⇌ Guanine + Ribose 1-phosphate  (cytosol)
   Genes: SHL50864.1 or SHK08597.1

5. GMP:diphosphate 5-phospho-alpha-D-ribosyltransferase, EC 2.4.2.22, 2.4.2.7, 2.4.2.8
   PRPP + Guanine → PPi + H+ + GMP  (cytosol)
   Genes: SHL57677.1

6. ATP:GMP phosphotransferase, EC 2.7.4.8
   ATP + H+ + GMP ⇌ ADP + GDP  (cytosol)
   Genes: SHK35372.1

7. Deoxyguanosine:orthophosphate ribosyltransferase, EC 2.4.2.1, 2.4.2.4
   Phosphate + Deoxyguanosine ⇌ Guanine + deoxyribose-1-phosphate  (cytosol)
   Genes: SHL50864.1 or SHK08597.1

8. Guanosine ribohydrolase, EC 3.2.2.1, 3.2.2.8
   H2O + Guanosine ⇌ D-Ribose + Guanine  (cytosol)
   Genes: SHL58464.1 or SHK21486.1 or SHK72939.1

9. Xanthosine ribohydrolase, EC 3.2.2.1, 3.2.2.8
   Xanthosine + H2O ⇌ D-Ribose + XAN  (cytosol)
   Genes: SHL58464.1 or SHK21486.1 or SHK72939.1

10. Inosine ribohydrolase, EC 3.2.2.1, 3.2.2.2, 3.2.2.8
   H2O + Inosine ⇌ D-Ribose + HYXN  (cytosol)
   Genes: SHL58464.1 or SHK21486.1 or SHK72939.1

11. IMP:diphosphate phospho-D-ribosyltransferase, EC 2.4.2.8
   PRPP + HYXN → IMP + PPi + H+  (cytosol)
   Genes: SHL57677.1

12. IMP:L-aspartate ligase (GDP-forming), EC 6.3.4.4
   GTP + L-Aspartate + IMP → Phosphate + GDP + 2 H+ + Adenylosuccinate  (cytosol)
   Genes: SHL13491.1

13. N6-(1,2-dicarboxyethyl)AMP AMP-lyase (fumarate-forming), EC 4.3.2.2
   Adenylosuccinate ⇌ Fumarate + AMP  (cytosol)
   Genes: SHL13292.1 or SHL13292.1

14. 1-(5'-Phosphoribosyl)-5-amino-4-(N-succinocarboxamide)-imidazole AMP-lyase, EC 4.3.2.2
   SAICAR ⇌ H+ + Fumarate + AICAR  (cytosol)
   Genes: SHL13292.1

15. 1-(5'-Phosphoribosyl)-5-amino-4-imidazolecarboxamide:pyrophosphate phosphoribosyltransferase, EC 2.4.2.7
   AICAR + PPi + H+ ⇌ 5-Amino-4-imidazolecarboxyamide + PRPP  (cytosol)
   Genes: SHK29461.1

16. AMP:diphosphate phospho-D-ribosyltransferase, EC 2.4.2.7, 2.4.2.8
   PRPP + Adenine → PPi + AMP + H+  (cytosol)
   Genes: SHK29461.1

17. 5-phosphoribosylamine:diphosphate phospho-alpha-D-ribosyltransferase (glutamate-amidating), EC 2.4.2.14
   H2O + L-Glutamine + PRPP → 5-Phosphoribosylamine + PPi + L-Glutamate + H+  (cytosol)
   Genes: SHL13268.1

18. 5-Phospho-D-ribosylamine:glycine ligase (ADP-forming), EC 6.3.4.13
   ATP + Glycine + 5-Phosphoribosylamine → ADP + Phosphate + H+ + GAR  (cytosol)
   Genes: SHK27979.1

19. 10-Formyltetrahydrofolate:5'-phosphoribosylglycinamide formyltransferase, EC 2.1.2.2
   10-Formyltetrahydrofolate + GAR ⇌ H+ + Tetrahydrofolate + N-Formyl-GAR  (cytosol)
   Genes: SHK27938.1

20. 10-Formyltetrahydrofolate:5'-phosphoribosyl-5-amino-4-imidazolecarboxamide formyltransferase, EC 2.1.2.3
   10-Formyltetrahydrofolate + AICAR ⇌ Tetrahydrofolate + FAICAR  (cytosol)
   Genes: SHK39903.1 or SHK79712.1

21. IMP 1,2-hydrolase (decyclizing), EC 2.1.2.3, 3.5.4.10
   H2O + IMP ⇌ FAICAR  (cytosol)
   Genes: SHK79712.1

22. 5'-Phosphoribosylformylglycinamide:L-glutamine amido-ligase (ADP-forming), EC 6.3.5.3
   H2O + ATP + L-Glutamine + N-Formyl-GAR → ADP + Phosphate + L-Glutamate + H+ + 5'-Phosphoribosylformylglycinamidine  (cytosol)
   Genes: (SHJ75309.1 or SHL34954.1) and (SHJ75309.1 or SHL34954.1)

23. 2-(Formamido)-N1-(5-phosphoribosyl)acetamidine cyclo-ligase (ADP-forming), EC 6.3.3.1
   5'-Phosphoribosylformylglycinamidine + ATP → AIR + ADP + Phosphate + H+  (cytosol)
   Genes: SHK27899.1

24. XMP:pyrophosphate phosphoribosyltransferase, EC 2.4.2.22, 2.4.2.8
   PRPP + XAN → PPi + H+ + XMP  (cytosol)
   Genes: SHL31365.1

25. Xanthosine 5'-phosphate phosphohydrolase, EC 3.1.3.5
   H2O + XMP → Phosphate + Xanthosine  (cytosol)
   Genes: SHK63413.1

26. Xanthosine:orthophosphate ribosyltransferase, EC 2.4.2.-, 2.4.2.1
   Phosphate + Xanthosine ⇌ XAN + Ribose 1-phosphate  (cytosol)
   Genes: SHL50864.1 or SHK08597.1

27. inosine:phosphate alpha-D-ribosyltransferase, EC 2.4.2.1, 2.4.2.15
   Phosphate + Inosine ⇌ Ribose 1-phosphate + HYXN  (cytosol)
   Genes: SHL50864.1 or SHK08597.1

28. Deoxyinosine:orthophosphate ribosyltransferase, EC 2.4.2.1, 2.4.2.4
   Deoxyinosine + Phosphate ⇌ HYXN + deoxyribose-1-phosphate  (cytosol)
   Genes: SHL50864.1 or SHK08597.1

29. Deoxyadenosine:orthophosphate ribosyltransferase, EC 2.4.2.1
   Deoxyadenosine + Phosphate ⇌ deoxyribose-1-phosphate + Adenine  (cytosol)
   Genes: SHL50864.1 or SHK08597.1

30. Adenine aminohydrolase, EC 3.5.4.2
   H2O + H+ + Adenine → NH3 + HYXN  (cytosol)
   Genes: SHL23099.1

31. Adenosine:phosphate alpha-D-ribosyltransferase, EC 2.4.2.1
   Adenosine + Phosphate ⇌ Adenine + Ribose 1-phosphate  (cytosol)
   Genes: SHL50864.1 or SHK08597.1

32. IMP:NAD+ oxidoreductase, EC 1.1.1.205
   H2O + NAD + IMP ⇌ NADH + H+ + XMP  (cytosol)
   Genes: SHK79213.1 or SHK11920.1

33. Inosine 5'-monophosphate phosphohydrolase, EC 3.1.3.5, 3.1.3.99
   H2O + IMP → Phosphate + Inosine  (cytosol)
   Genes: SHK63413.1

34. guanosine-3',5'-bis(diphosphate) 3'-diphosphohydrolase, EC 3.1.7.2
   Guanosine 3',5'-bis(diphosphate) + H2O → PPi + GDP  (cytosol)
   Genes: SHK29496.1

35. Inosine 5'-triphosphate pyrophosphohydrolase, EC 3.6.1.-, 3.6.1.19, 3.6.1.8
   ITP + H2O → PPi + 2 H+ + IMP  (cytosol)
   Genes: SHL71706.1

36. ATP:AMP phosphotransferase, EC 2.7.4.3
   ATP + AMP + H+ ⇌ 2 ADP  (cytosol)
   Genes: SHL06610.1

37. 2'-Deoxyguanosine 5'-triphosphate:oxydized-thioredoxin 2'-oxidoreductase, EC 1.17.4.2
   GTP + trdrd → H2O + dGTP + trdox  (cytosol)
   Genes: SHK63056.1 or SHK36448.1

38. dGTP:pyruvate 2-O-phosphotransferase, EC 2.7.1.40
   dGTP + Pyruvate ⇌ dGDP + Phosphoenolpyruvate + H+  (cytosol)
   Genes: SHK93404.1

39. dATP:pyruvate 2-O-phosphotransferase, EC 2.7.1.40
   Pyruvate + dATP ⇌ Phosphoenolpyruvate + H+ + dADP  (cytosol)
   Genes: SHK93404.1

40. ATP:dAMP phosphotransferase, EC 2.7.4.11, 2.7.4.3
   dAMP + ATP + H+ ⇌ ADP + dADP  (cytosol)
   Genes: SHL06610.1

41. dGTP triphosphohydrolase, EC 3.1.5.1
   H2O + dGTP ⇌ Deoxyguanosine + Triphosphate  (cytosol)
   Genes: SHL64543.1

42. 2'-Deoxyguanosine 5'-triphosphate diphosphohydrolase, EC 3.6.1.-, 3.6.1.19
   H2O + dGTP → PPi + 2 H+ + dGMP  (cytosol)
   Genes: SHK41440.1

43. 2'-Deoxyguanosine 5'-monophosphate phosphohydrolase, EC 3.1.3.5
   dGMP + H2O → Deoxyguanosine + Phosphate  (cytosol)
   Genes: SHK63413.1

44. P1,P4-bis(5'-adenosyl)-tetraphosphate adenylohydrolase, EC 3.6.1.17, 3.6.1.61
   AppppA + H2O ⇌ ATP + AMP + H+  (cytosol)
   Genes: SHJ99607.1

45. 5-carboxyamino-1-(5-phospho-D-ribosyl)imidazole carboxymutase, EC 5.4.99.18
   5-phosphoribosyl-5-carboxyaminoimidazole ⇌ 5'-Phosphoribosyl-4-carboxy-5-aminoimidazole  (cytosol)
   Genes: SHK27860.1

46. 1-(5-Phosphoribosyl)-5-amino-4-carboxyimidazole:L-aspartate ligase (ADP-forming), EC 6.3.2.6
   5'-Phosphoribosyl-4-carboxy-5-aminoimidazole + ATP + L-Aspartate → SAICAR + ADP + Phosphate + H+  (cytosol)
   Genes: SHL13244.1

47. ADPribose ribophosphohydrolase, EC 3.6.1.-, 3.6.1.13, 3.6.1.21
   ADPribose + H2O → AMP + 2 H+ + ribose-5-phosphate  (cytosol)
   Genes: SHL51073.1 or SHJ96311.1

48. 2'-Deoxyadenosine 5'-diphosphate:oxidized-thioredoxin 2'-oxidoreductase, EC 1.17.4.1
   ADP + trdrd → H2O + dADP + trdox  (cytosol)
   Genes: SHK57167.1 or SHK57138.1

49. ATP:sulfate adenylyltransferase, EC 2.7.7.4
   ATP + Sulfate → PPi + APS  (cytosol)
   Genes: SHJ62215.1 or SHJ62252.1

50. GTP:pyruvate 2-O-phosphotransferase, EC 2.7.1.40
   Pyruvate + GTP → GDP + Phosphoenolpyruvate + H+  (cytosol)
   Genes: SHK93404.1

51. ATP:GTP 3'-diphosphotransferase, EC 2.7.6.5
   ATP + GTP → Guanosine 5'-triphosphate,3'-diphosphate + AMP + 2 H+  (cytosol)
   Genes: SHK29496.1 or SHJ93066.1 or SHL08868.1

52. ATP diphosphate-lyase (cyclizing; 3',5'-cyclic-AMP-forming), EC 4.6.1.1
   ATP → PPi + H+ + cAMP  (cytosol)
   Genes: SHL31665.1 or SHK39480.1

53. Adenosine 3',5'-phosphate 5'-nucleotidohydrolase, EC 3.1.4.17, 3.1.4.53
   cAMP + H2O ⇌ AMP + H+  (cytosol)
   Genes: SHJ79554.1

54. GTP phosphohydrolase (vesicle-releasing), EC 3.6.1.15, 3.6.1.5, 3.6.5.1
   H2O + GTP → Phosphate + GDP + H+  (cytosol)
   Genes: SHJ75418.1 or SHJ95714.1

55. 2'-Deoxyadenosine 5'-monophosphate phosphohydrolase, EC 3.1.3.5
   H2O + dAMP → Phosphate + Deoxyadenosine  (cytosol)
   Genes: SHK63413.1

56. Deoxyadenosine aminohydrolase, EC 3.5.4.4
   H2O + H+ + Deoxyadenosine → NH3 + Deoxyinosine  (cytosol)
   Genes: SHL18236.1

57. GTP diphosphohydrolase (diphosphate-forming), EC 3.6.1.19, 3.6.1.8
   H2O + GTP → PPi + 2 H+ + GMP  (cytosol)
   Genes: SHK41440.1

58. 2'-Deoxyguanosine 5'-diphosphate:oxidized-thioredoxin 2'-oxidoreductase, EC 1.17.4.1
   GDP + trdrd → H2O + dGDP + trdox  (cytosol)
   Genes: SHK57167.1 or SHK57138.1 or SHK34190.1 or SHK23139.1 or SHK54924.1

59. ATP:carbamate phosphotransferase, EC 2.7.2.2
   ATP + CO2 + NH3 ⇌ ADP + 2 H+ + Carbamoylphosphate  (cytosol)
   Genes: SHJ87723.1

60. ATP diphosphohydrolase (diphosphate-forming), EC 3.6.1.8
   H2O + ATP → PPi + AMP + 2 H+  (cytosol)
   Genes: SHK41440.1

61. 2'-Deoxyinosine-5'-triphosphate pyrophosphohydrolase, EC 3.6.1.-, 3.6.1.19
   dITP + H2O → dIMP + PPi + 2 H+  (cytosol)
   Genes: SHL71706.1

62. Adenosine aminohydrolase, EC 3.5.4.4
   H2O + H+ + Adenosine → NH3 + Inosine  (cytosol)
   Genes: SHL18236.1

63. 2'-Deoxyadenosine 5'-triphosphate:oxydized-thioredoxin 2'-oxidoreductase, EC 1.17.4.2
   ATP + trdrd → H2O + dATP + trdox  (cytosol)
   Genes: SHK63056.1 or SHK36448.1

64. rxn04457
   5-Hydroxy-2-oxo-4-ureido-2,5-dihydro-1H-imidazole-5-carboxylate → (R)-Allantoin + CO2  (cytosol)

Subsystem: Purine metabolism